One subsystem of bigg_iLJ478-sbml3 (dengxiao01/model_contorl), a genome-scale metabolic model of Thermotoga maritima MSB8: 3 reactions and 3 genes.
The model file names no subsystems; reactions are grouped by the subsystem or pathway that their identifiers have in BiGG, VMH, KEGG or MetaCyc, so a group may be only a fragment of its pathway.

1. mnxr100329c3, EC 2.7.1.-, 2.7.1.165, 2.7.1.31
   ATP + (R)-glycerate → H(+) + (2R)-2-phosphoglycerate + ADP  (cytoplasm)
   Genes: TM_1585;THEMA_06355;Tmari_1593

2. mnxr102527c3, EC 1.1.1.95
   (2R)-3-phosphoglycerate + NAD(+) → NADH + H(+) + 3-phosphooxypyruvate  (cytoplasm)
   Genes: TM_0327

3. mnxr188117c3, EC 2.1.2.1
   (6R)-5,10-methylene-5,6,7,8-tetrahydrofolate + glycine + H2O ⇌ (6S)-5,6,7,8-tetrahydrofolate + L-serine  (cytoplasm)
   Genes: glyA;TM_0720

Genes: TM_1585;THEMA_06355;Tmari_1593, TM_0327, glyA;TM_0720

Subsystem: Glycine and Serine Metabolism